SRR9219993.asm1 (Gibbons-Lab/2021_microbiome_course_data): Lysine biosynthesis
Organism: an organism or community that the file does not name
7 reactions and 7 genes.
The model file names no subsystems; reactions are grouped by the subsystem or pathway that their identifiers have in BiGG, VMH, KEGG or MetaCyc, so a group may be only a fragment of its pathway.

- 2,3-Dihydrodipicolinate + H+ + NADH → NAD+ + 2,3,4,5-Tetrahydrodipicolinate in the cytosol. Dihydrodipicolinate reductase (NADH) reversible (EC 1.3.1.26), encoded by k141_1346_148 or k141_215_1. MetaNetX MNXR134417.
- Acetyl-CoA + H2O + 2,3,4,5-Tetrahydrodipicolinate ⇌ CoA + N-Acetyl-L-2-amino-6-oxopimelate in the cytosol. L-2,3,4,5-tetrahydrodipicolinate N2-acetyltransferase (EC 2.3.1.-, 2.3.1.89), encoded by k141_2949_40. Rhea 13085, 13086; KEGG R04364; MetaNetX MNXR95864.
- L-Glutamate + N-Acetyl-L-2-amino-6-oxopimelate ⇌ 2-Oxoglutarate + N6-Acetyl-LL-2,6-diaminoheptanedioate in the cytosol. E N-acetyl-L,L-diaminopimelate aminotransferase (EC 2.6.1.-), encoded by k141_1835_23. Rhea 25315, 25316; KEGG R04467; MetaNetX MNXR95434.
- Acetyl-CoA + 2-Oxoglutarate + H2O + 2 H+ ⇌ CoA + 2 Hydroxybutane 1 2 4 tricarboxylate C7H7O7 in the cytosol. AACT, encoded by k141_1346_194.
- 2 Hydroxybutane 1 2 4 tricarboxylate C7H7O7 ⇌ Homoisocitrate C7H7O7 in the cytosol. HCITI, no gene assigned.
- Homoisocitrate C7H7O7 + NAD+ ⇌ 2 Oxoadipate + CO2 + 3 H+ + NADH in the cytosol. HICITD, encoded by k141_1346_194.
- H2O + N6-Acetyl-LL-2,6-diaminoheptanedioate ⇌ LL-2,6-Diaminoheptanedioate + Acetate in the cytosol. N-acetyl-L,L-diaminopimelate deacetylase (EC 3.5.1.47), encoded by k141_1180_1 or k141_271_92. Rhea 20405, 20406; KEGG R02733; MetaNetX MNXR97140.